Cardiolipin Biosynthesis CL(a-13:0/i-22:0/i-22:0/i-16:0) (SMP0048774, PW049682)

Organism: Homo sapiens
Category: Disease

Summary
Cardiolipin (CL) is an important component of the inner mitochondrial membrane where it constitutes about 20% of the total lipid composition. It is essential for the optimal function of numerous enzymes that are involved in mitochondrial energy metabolism. (Wikipedia) Cardiolipin biosynthesis occurs mainly in the mitochondria, but there also exists an alternative synthesis route for CDP-diacylglycerol that takes place in the endoplasmic reticulum. This second route may supplement this pathway. All membrane-localized enzymes are coloured dark green in the image. First, dihydroxyacetone phosphate (or glycerone phosphate) from glycolysis is used by the cytosolic enzyme glycerol-3-phosphate dehydrogenase [NAD(+)] to synthesize sn-glycerol 3-phosphate. Second, the mitochondrial outer membrane enzyme glycerol-3-phosphate acyltransferase esterifies an acyl-group to the sn-1 position of sn-glycerol 3-phosphate to form 1-acyl-sn-glycerol 3-phosphate (lysophosphatidic acid or LPA). Third, the enzyme 1-acyl-sn-glycerol-3-phosphate acyltransferase converts LPA into phosphatidic acid (PA or 1,2-diacyl-sn-glycerol 3-phosphate) by esterifying an acyl-group to the sn-2 position of the glycerol backbone. PA is then transferred to the inner mitochondrial membrane to continue cardiolipin synthesis. Fourth, magnesium-dependent phosphatidate cytidylyltransferase catalyzes the conversion of PA into CDP-diacylglycerol. Fifth, CDP-diacylglycerol--glycerol-3-phosphate 3-phosphatidyltransferase synthesizes phosphatidylglycerophosphate (PGP). Sixth, phosphatidylglycerophosphatase and protein-tyrosine phosphatase dephosphorylates PGP to form phosphatidylglycerol (PG). Last, cardiolipin synthase catalyzes the synthesis of cardiolipin by transferring a phosphatidyl group from a second CDP-diacylglycerol to PG. It requires a divalent metal cation cofactor. Newly synthesized cardiolipins undergo remodeling, a process carried out by the enzyme tafazzin. A mutated tafazzin gene disrupts this post-synthetic remodeling and causes Barth syndrome (BTHS), an X-linked human disease (PMID: 16973164). BTHS patients seem to lack acyl specificity and consequently, many potential cardiolipin species can exist (PMID: 16226238).

Steps
1. NADH + Dihydroxyacetone phosphate + Hydrogen Ion => NAD + Glycerol 3-phosphate; catalysed by Glycerol-3-phosphate dehydrogenase [NAD(+)], cytoplasmic (GPD1)
2. Anteisotridecanoyl-CoA + Glycerol 3-phosphate => Coenzyme A + LPA(a-13:0/0:0); catalysed by Glycerol-3-phosphate acyltransferase 1, mitochondrial (GPAM)
3. LPA(a-13:0/0:0) + Isodocosanoyl-CoA => Coenzyme A + PA(a-13:0/i-22:0); catalysed by 1-acyl-sn-glycerol-3-phosphate acyltransferase epsilon (AGPAT5)
4. Cytidine triphosphate + PA(a-13:0/i-22:0) => CDP-DG(a-13:0/i-22:0) + Pyrophosphate; catalysed by Phosphatidate cytidylyltransferase 2 (CDS2); EC 2.7.7.41
5. CDP-DG(a-13:0/i-22:0) + Glycerol 3-phosphate => PGP(a-13:0/i-22:0) + Cytidine monophosphate; catalysed by CDP-diacylglycerol--glycerol-3-phosphate 3-phosphatidyltransferase, mitochondrial (PGS1); EC 2.7.8.5
6. PGP(a-13:0/i-22:0) + Water => PG(a-13:0/i-22:0) + Phosphate; catalysed by Phosphatidylglycerophosphatase and protein-tyrosine phosphatase 1 (PTPMT1)
7. CDP-DG(i-22:0/i-16:0) + PG(a-13:0/i-22:0) => Cytidine monophosphate + CL(a-13:0/i-22:0/i-22:0/i-16:0); catalysed by Cardiolipin synthase (CRLS1)

Linked pathways
Glycolysis via Dihydroxyacetone phosphate

Proteins
Phosphatidate cytidylyltransferase 2 (CDS2, O95674); Cardiolipin synthase (CRLS1, Q9UJA2); CDP-diacylglycerol--glycerol-3-phosphate 3-phosphatidyltransferase, mitochondrial (PGS1, Q32NB8); Glycerol-3-phosphate acyltransferase 1, mitochondrial (GPAM, Q9HCL2); Glycerol-3-phosphate dehydrogenase [NAD(+)], cytoplasmic (GPD1, P21695); Phosphatidylglycerophosphatase and protein-tyrosine phosphatase 1 (PTPMT1, Q8WUK0); 1-acyl-sn-glycerol-3-phosphate acyltransferase epsilon (AGPAT5, Q9NUQ2)

Metabolites
Anteisotridecanoyl-CoA; CDP-DG(a-13:0/i-22:0); CDP-DG(i-22:0/i-16:0); CL(a-13:0/i-22:0/i-22:0/i-16:0); Coenzyme A; Cytidine monophosphate; Cytidine triphosphate; Dihydroxyacetone phosphate; Glycerol 3-phosphate; Hydrogen Ion; Isodocosanoyl-CoA; LPA(a-13:0/0:0); NAD; NADH; PA(a-13:0/i-22:0); PG(a-13:0/i-22:0); PGP(a-13:0/i-22:0); Phosphate; Pyrophosphate; Water

References
PMID 16678169, PMID 21173190, PMID 22409430, PMID 18238778, PMID 16460752, PMID 24549054, PMID 7772607, PMID 14702039, PMID 17974005